Pathway: Valine, leucine and isoleucine degradation - Bacillus mycoides ATCC 6462
KEGG pathway bmyo00280
Organism: Bacillus mycoides ATCC 6462 (Prokaryotes > Bacteria > Bacilli > Bacillus)
The steps and any description are KEGG's general ones. This genome's genes are matched to them by orthology.
Class: Metabolism > Amino acid metabolism

## Leucine degradation, leucine => acetoacetate + acetyl-CoA (module M00036, partly present)
1) L-Leucine <=> 4-Methyl-2-oxopentanoate. L-Leucine + 2-Oxoglutarate <=> 4-Methyl-2-oxopentanoate + L-Glutamate (R01090, EC 2.6.1.42). Catalysed by branched-chain amino acid aminotransferase: ilvE (BG05_4131), ilvE (BG05_4495).
2) 4-Methyl-2-oxopentanoate + Enzyme N6-(lipoyl)lysine => [Dihydrolipoyllysine-residue (2-methylpropanoyl)transferase] S-(3-methylbutanoyl)dihydrolipoyllysine. 4-Methyl-2-oxopentanoate + Thiamin diphosphate <=> 3-Methyl-1-hydroxybutyl-ThPP + CO2 (R07601, EC 1.2.4.4). Catalysed by 2-oxoisovalerate dehydrogenase E1 component subunit alpha: bfmBAA (BG05_1859); 2-oxoisovalerate dehydrogenase E1 component subunit beta: bfmBAB (BG05_1860). Then: 3-Methyl-1-hydroxybutyl-ThPP + Enzyme N6-(lipoyl)lysine <=> [Dihydrolipoyllysine-residue (2-methylpropanoyl)transferase] S-(3-methylbutanoyl)dihydrolipoyllysine + Thiamin diphosphate (R07602, EC 1.2.4.4). Catalysed by 2-oxoisovalerate dehydrogenase E1 component subunit alpha: bfmBAA; 2-oxoisovalerate dehydrogenase E1 component subunit beta: bfmBAB.
3) [Dihydrolipoyllysine-residue (2-methylpropanoyl)transferase] S-(3-methylbutanoyl)dihydrolipoyllysine => 3-Methylbutanoyl-CoA + Enzyme N6-(dihydrolipoyl)lysine. 3-Methylbutanoyl-CoA + Enzyme N6-(dihydrolipoyl)lysine <=> CoA + [Dihydrolipoyllysine-residue (2-methylpropanoyl)transferase] S-(3-methylbutanoyl)dihydrolipoyllysine (R04097, EC 2.3.1.168). Catalysed by 2-oxoisovalerate dehydrogenase E2 component (dihydrolipoyl transacylase): BG05_1861.
4) Enzyme N6-(dihydrolipoyl)lysine => Enzyme N6-(lipoyl)lysine. Enzyme N6-(dihydrolipoyl)lysine + NAD+ <=> Enzyme N6-(lipoyl)lysine + NADH + H+ (R07618, EC 1.8.1.4). Catalysed by dihydrolipoyl dehydrogenase: lpdA (BG05_1858), lpdA (BG05_2055), lpdA (BG05_3250), lpdA (BG05_3437).
5) From the product of step 3: 3-Methylbutanoyl-CoA => 3-Methylcrotonyl-CoA. Reaction R04095. No gene is listed for this step.
6) 3-Methylcrotonyl-CoA => 3-Methylglutaconyl-CoA. Reaction R04138. No gene is listed for this step.
7) 3-Methylglutaconyl-CoA <=> (S)-3-Hydroxy-3-methylglutaryl-CoA. Reaction R02085. No gene is listed for this step.
8) (S)-3-Hydroxy-3-methylglutaryl-CoA => Acetoacetate. (S)-3-Hydroxy-3-methylglutaryl-CoA <=> Acetyl-CoA + Acetoacetate (R01360, EC 4.1.3.4). Catalysed by hydroxymethylglutaryl-CoA lyase: BG05_3472.

## Further reactions
- (S)-Methylmalonyl-CoA <=> (R)-Methylmalonyl-CoA. (R)-Methylmalonyl-CoA <=> (S)-Methylmalonyl-CoA (R02765, EC 5.1.99.1). Catalysed by methylmalonyl-CoA/ethylmalonyl-CoA epimerase: BG05_4075.
- L-Leucine <=> 4-Methyl-2-oxopentanoate. L-Leucine + H2O + NAD+ <=> 4-Methyl-2-oxopentanoate + Ammonia + NADH + H+ (R01088, EC 1.4.1.9). Catalysed by leucine dehydrogenase: ldh (BG05_1856).
- 3-Methyl-2-oxobutanoic acid + Thiamin diphosphate => 2-Methyl-1-hydroxypropyl-ThPP. 3-Methyl-2-oxobutanoic acid + Thiamin diphosphate <=> 2-Methyl-1-hydroxypropyl-ThPP + CO2 (R07599, EC 1.2.4.4). Catalysed by 2-oxoisovalerate dehydrogenase E1 component subunit alpha: bfmBAA; 2-oxoisovalerate dehydrogenase E1 component subunit beta: bfmBAB.
- 2-Methyl-1-hydroxypropyl-ThPP + Enzyme N6-(lipoyl)lysine <=> [Dihydrolipoyllysine-residue (2-methylpropanoyl)transferase] S-(2-methylpropanoyl)dihydrolipoyllysine + Thiamin diphosphate (R07600, EC 1.2.4.4). Catalysed by 2-oxoisovalerate dehydrogenase E1 component subunit alpha: bfmBAA; 2-oxoisovalerate dehydrogenase E1 component subunit beta: bfmBAB.
- (S)-3-Methyl-2-oxopentanoic acid + Thiamin diphosphate => 2-Methyl-1-hydroxybutyl-ThPP. (S)-3-Methyl-2-oxopentanoic acid + Thiamin diphosphate <=> 2-Methyl-1-hydroxybutyl-ThPP + CO2 (R07603, EC 1.2.4.4). Catalysed by 2-oxoisovalerate dehydrogenase E1 component subunit alpha: bfmBAA; 2-oxoisovalerate dehydrogenase E1 component subunit beta: bfmBAB.
- Enzyme N6-(lipoyl)lysine + 2-Methyl-1-hydroxybutyl-ThPP => [Dihydrolipoyllysine-residue (2-methylpropanoyl)transferase] S-(2-methylbutanoyl)dihydrolipoyllysine + Thiamin diphosphate. 2-Methyl-1-hydroxybutyl-ThPP + Enzyme N6-(lipoyl)lysine <=> [Dihydrolipoyllysine-residue (2-methylpropanoyl)transferase] S-(2-methylbutanoyl)dihydrolipoyllysine + Thiamin diphosphate (R07604, EC 1.2.4.4). Catalysed by 2-oxoisovalerate dehydrogenase E1 component subunit alpha: bfmBAA; 2-oxoisovalerate dehydrogenase E1 component subunit beta: bfmBAB.
- [Dihydrolipoyllysine-residue (2-methylpropanoyl)transferase] S-(2-methylbutanoyl)dihydrolipoyllysine => (S)-2-Methylbutanoyl-CoA + Enzyme N6-(dihydrolipoyl)lysine. (S)-2-Methylbutanoyl-CoA + Enzyme N6-(dihydrolipoyl)lysine <=> CoA + [Dihydrolipoyllysine-residue (2-methylpropanoyl)transferase] S-(2-methylbutanoyl)dihydrolipoyllysine (R03174, EC 2.3.1.168). Catalysed by 2-oxoisovalerate dehydrogenase E2 component (dihydrolipoyl transacylase): BG05_1861.
- (S)-2-Methylbutanoyl-CoA => 2-Methylbut-2-enoyl-CoA. (S)-2-Methylbutanoyl-CoA + Acceptor <=> 2-Methylbut-2-enoyl-CoA + Reduced acceptor (R03172, EC 1.3.8.1). Catalysed by butyryl-CoA dehydrogenase: BG05_661.
- 2-Methylacetoacetyl-CoA => Propanoyl-CoA + Acetyl-CoA. Propanoyl-CoA + Acetyl-CoA <=> CoA + 2-Methylacetoacetyl-CoA (R00927, EC 2.3.1.16). Catalysed by acetyl-CoA acyltransferase: BG05_1016.
- Acetyl-CoA <=> Acetoacetyl-CoA. 2 Acetyl-CoA <=> CoA + Acetoacetyl-CoA (R00238, EC 2.3.1.16, 2.3.1.9). Catalysed by acetyl-CoA C-acetyltransferase: thlA (BG05_1999), BG05_2404, BG05_658; acetyl-CoA acyltransferase: BG05_1016.
- [Dihydrolipoyllysine-residue (2-methylpropanoyl)transferase] S-(2-methylpropanoyl)dihydrolipoyllysine => 2-Methylpropanoyl-CoA + Enzyme N6-(dihydrolipoyl)lysine. 2-Methylpropanoyl-CoA + Enzyme N6-(dihydrolipoyl)lysine <=> CoA + [Dihydrolipoyllysine-residue (2-methylpropanoyl)transferase] S-(2-methylpropanoyl)dihydrolipoyllysine (R02662, EC 2.3.1.168). Catalysed by 2-oxoisovalerate dehydrogenase E2 component (dihydrolipoyl transacylase): BG05_1861.
- 2-Methylpropanoyl-CoA => 2-Methylprop-2-enoyl-CoA. 2-Methylpropanoyl-CoA + Acceptor <=> 2-Methylprop-2-enoyl-CoA + Reduced acceptor (R02661, EC 1.3.8.1). Catalysed by butyryl-CoA dehydrogenase: BG05_661.
- (S)-3-Hydroxyisobutyrate <=> (S)-Methylmalonate semialdehyde. (S)-3-Hydroxyisobutyrate + NAD+ <=> (S)-Methylmalonate semialdehyde + NADH + H+ (R05066, EC 1.1.1.31). Catalysed by 3-hydroxyisobutyrate dehydrogenase: BG05_1980, BG05_3704.
- (S)-Methylmalonate semialdehyde => Methylmalonate. (S)-Methylmalonate semialdehyde + NAD+ + H2O <=> Methylmalonate + NADH + H+ (R03869, EC 1.2.1.3). Catalysed by aldehyde dehydrogenase (NAD+): BG05_2457, BG05_3192, BG05_4619.
- L-Valine <=> 3-Methyl-2-oxobutanoic acid. L-Valine + 2-Oxoglutarate <=> 3-Methyl-2-oxobutanoic acid + L-Glutamate (R01214, EC 2.6.1.42). Catalysed by branched-chain amino acid aminotransferase: ilvE.
- L-Valine <=> 3-Methyl-2-oxobutanoic acid. L-Valine + H2O + NAD+ <=> 3-Methyl-2-oxobutanoic acid + Ammonia + NADH + H+ (R01434, EC 1.4.1.9). Catalysed by leucine dehydrogenase: ldh.
- 2-Methyl-3-oxopropanoate => Propanoyl-CoA. 2-Methyl-3-oxopropanoate + CoA + NAD+ <=> Propanoyl-CoA + CO2 + NADH + H+ (R00922, EC 1.2.1.27). Catalysed by malonate-semialdehyde dehydrogenase (acetylating) / methylmalonate-semialdehyde dehydrogenase: mmsA (BG05_2540), mmsA (BG05_3703).
- L-Isoleucine <=> (S)-3-Methyl-2-oxopentanoic acid. L-Isoleucine + 2-Oxoglutarate <=> (S)-3-Methyl-2-oxopentanoic acid + L-Glutamate (R02199, EC 2.6.1.42). Catalysed by branched-chain amino acid aminotransferase: ilvE.
- L-3-Aminoisobutanoate <=> (S)-Methylmalonate semialdehyde. L-3-Aminoisobutanoate + 2-Oxoglutarate <=> (S)-Methylmalonate semialdehyde + L-Glutamate (R04188, EC 2.6.1.22). Catalysed by 4-aminobutyrate aminotransferase / (S)-3-amino-2-methylpropionate transaminase / 5-aminovalerate transaminase: gabT (BG05_144), gabT (BG05_3619).
